Path2Models BMID000000140976: Steroid biosynthesis
Organism: Mesorhizobium ciceri bv. biserrulae (strain HAMBI 2942 / LMG 23838 / WSM1271)
3 reactions and 1 gene.
The model assigns no subsystems; reactions are grouped by the KEGG pathway of their KEGG reaction, so a group may be only a fragment of its pathway. Arrows are two-way because the pipeline did not curate directions.

1. farnesyl-diphosphate:farnesyl-diphosphate farnesyltransferase, EC 2.5.1.-, 2.5.1.103, 2.5.1.21, 2.5.1.96
   2 Farnesyl diphosphate ⇌ diphosphate(3-) + presqualene diphosphate  (intracellular)
   Genes: MetaCyc_GHQ5_3550_MONOMER

2. presqualene-diphosphate diphosphate-lyase (reducing, squalene-forming), EC 1.3.1.-, 1.3.1.96, 2.5.1.21
   H(+) + presqualene diphosphate + NADPH ⇌ diphosphate(3-) + squalene + NADP(+)  (intracellular)
   Genes: MetaCyc_GHQ5_3550_MONOMER

3. squalene,NADPH:oxygen oxidoreductase (2,3-epoxidizing), EC 1.14.13.132, 1.14.99.7
   H(+) + squalene + dioxygen + NADPH ⇌ (S)-2,3-epoxysqualene + H2O + NADP(+)  (intracellular)